inosine-5'-phosphate biosynthesis II in an organism or community that the file does not name
Subsystem of bin_038 (David-Lee86/min-com-choc), a genome-scale metabolic model of an organism or community that the file does not name. It holds 5 reactions and 6 genes.

1. 1-(5-Phospho-D-ribosyl)-5-amino-4-imidazolecarboxylate carboxy-lyase
   5-amino-1-(5-phospho-D-ribosyl)imidazole-4-carboxylate + 2 H+ <=> 5-amino-1-(5-phospho-β-D-ribosyl)imidazole + CO2  (cytosol)
   Genes: bin_038_contig6_895541_897247_+

2. 1-(5-Phosphoribosyl)-5-amino-4-carboxyimidazole:L-aspartate ligase
   ATP + 5-amino-1-(5-phospho-D-ribosyl)imidazole-4-carboxylate + L-aspartate => H+ + ADP + phosphate + 5'-phosphoribosyl-4-(N-succinocarboxamide)-5-aminoimidazole  (cytosol)
   Genes: (bin_038_contig41_220893_221624_-) or (bin_038_contig25_76625_77356_-)

3. 1-(5'-Phosphoribosyl)-5-amino-4-(N-succinocarboxamide)-imidazole
   5'-phosphoribosyl-4-(N-succinocarboxamide)-5-aminoimidazole => fumarate + 5-amino-1-(5-phospho-D-ribosyl)imidazole-4-carboxamide  (cytosol)
   Genes: bin_038_contig2_229133_230503_-

4. 10-Formyltetrahydrofolate:5'-phosphoribosyl-5-amino-4-
   an N10-formyltetrahydrofolate + 5-amino-1-(5-phospho-D-ribosyl)imidazole-4-carboxamide => a tetrahydrofolate + 5-formamido-1-(5-phospho-D-ribosyl)-imidazole-4-carboxamide  (cytosol)
   Genes: (bin_038_contig41_213181_214086_-) or (bin_038_contig41_213977_214714_-)

5. IMP 1,2-hydrolase (decyclizing)
   5-formamido-1-(5-phospho-D-ribosyl)-imidazole-4-carboxamide => IMP + H2O  (cytosol)
   Genes: (bin_038_contig41_213181_214086_-) or (bin_038_contig41_213977_214714_-)